Purine metabolism in an organism or community that the file does not name
Subsystem of SRR9275185.asm1 (Gibbons-Lab/2021_microbiome_course_data), a genome-scale metabolic model of an organism or community that the file does not name. It holds 11 reactions and 10 genes.
The model file names no subsystems; reactions are grouped by the subsystem or pathway that their identifiers have in BiGG, VMH, KEGG or MetaCyc, so a group may be only a fragment of its pathway.

- DGDP + H+ + Phosphoenolpyruvate → DGTP + Pyruvate in the cytosol. DGTP:pyruvate 2-O-phosphotransferase, cytosol (EC 2.7.1.40), encoded by k141_39_32.
- ATP + Reduced FMN → DATP + FMN C17H19N4O9P + H2O in the cytosol. ANTDR, encoded by k141_46_25.
- ADP + ATP + 4 H+ → P1,P3-Bis(5-adenosyl) triphosphate + Diphosphate in the cytosol. AP3S, encoded by k141_28_129.
- H2O + P1,P3-Bis(5-adenosyl) triphosphate → ADP + AMP + 5 H+ in the cytosol. TPHAP, no gene assigned.
- ATP + Deoxyguanosine → ADP + DGMP + H+ in the cytosol. Deoxyguanosine kinase (EC 2.7.1.113, 2.7.1.145, 2.7.1.74), encoded by k141_24_101.
- ATP + GTP + 6 H+ → AMP + PppGpp in the cytosol. GDPDPKE, encoded by k141_55_42 or k141_55_77.
- H2O + PppGpp → 8 H+ + Phosphate + Guanosine 3',5'-bis(diphosphate) in the cytosol. GDTPR, encoded by k141_39_62 or k141_55_77.
- H2O + PppGpp → GTP + 7 H+ + Diphosphate in the cytosol. PPGPPDPE, encoded by k141_55_42.
- Guanosine + H2O → Guanine + D-Ribose in the cytosol. Ribosylpyrimidine nucleosidase (EC 3.2.2.1, 3.2.2.8), encoded by k141_24_132 or k141_35_11 or k141_37_83.
- Reduced FMN + GTP → DGTP + FMN C17H19N4O9P + H2O in the cytosol. RNTR2_2, encoded by k141_46_25.
- DADP + H+ + Phosphoenolpyruvate → DATP + Pyruvate in the cytosol. DATP:pyruvate O2-phosphotransferase Purine metabolism EC:2.7.1.40, encoded by k141_39_32.

Genes: k141_39_32, k141_46_25, k141_28_129, k141_24_101, k141_55_42, k141_55_77, k141_39_62, k141_24_132, k141_35_11, k141_37_83